Fatty acid metabolism - Robertmurraya phoenicis
KEGG pathway rpho01212
Organism: Robertmurraya phoenicis (Prokaryotes > Bacteria > Bacilli > Robertmurraya)
Derived from the reference map by orthology, which does not show that the pathway is active here.
Only part of this genome's gene assignments is listed here.
Class: Pathway map

Reactions
* Acetyl-[acyl-carrier protein] + Malonyl-[acyl-carrier protein] => Acetoacetyl-[acp]. Acetyl-[acyl-carrier protein] + Malonyl-[acyl-carrier protein] <=> Acetoacetyl-[acp] + CO2 + Acyl-carrier protein (R04355, EC 2.3.1.179). Catalysed by 3-oxoacyl-[acyl-carrier-protein] synthase II: fabF (AA0X71_16730).
* But-2-enoyl-[acyl-carrier protein] => Butyryl-[acp]. Butyryl-[acp] + NAD+ <=> But-2-enoyl-[acyl-carrier protein] + NADH + H+ (R04429, EC 1.3.1.9). Catalysed by enoyl-[acyl-carrier protein] reductase I: fabI (AA0X71_16560).
* But-2-enoyl-[acyl-carrier protein] => Butyryl-[acp]. Butyryl-[acp] + NADP+ <=> But-2-enoyl-[acyl-carrier protein] + NADPH + H+ (R04430, EC 1.3.1.10). Catalysed by enoyl-[acyl-carrier protein] reductase I: fabI.
* Butyryl-[acp] + Malonyl-[acyl-carrier protein] => 3-Oxohexanoyl-[acp]. Butyryl-[acp] + Malonyl-[acyl-carrier protein] <=> 3-Oxohexanoyl-[acp] + CO2 + Acyl-carrier protein (R04952, EC 2.3.1.179). Catalysed by 3-oxoacyl-[acyl-carrier-protein] synthase II: fabF.
* trans-Hex-2-enoyl-[acp] => Hexanoyl-[acp]. Hexanoyl-[acp] + NAD+ <=> trans-Hex-2-enoyl-[acp] + NADH + H+ (R04955, EC 1.3.1.9). Catalysed by enoyl-[acyl-carrier protein] reductase I: fabI.
* trans-Hex-2-enoyl-[acp] => Hexanoyl-[acp]. Hexanoyl-[acp] + NADP+ <=> trans-Hex-2-enoyl-[acp] + NADPH + H+ (R04956, EC 1.3.1.10). Catalysed by enoyl-[acyl-carrier protein] reductase I: fabI.
* Hexanoyl-[acp] + Malonyl-[acyl-carrier protein] => 3-Oxooctanoyl-[acp]. Hexanoyl-[acp] + Malonyl-[acyl-carrier protein] <=> 3-Oxooctanoyl-[acp] + CO2 + Acyl-carrier protein (R04957, EC 2.3.1.179). Catalysed by 3-oxoacyl-[acyl-carrier-protein] synthase II: fabF.
* trans-Oct-2-enoyl-[acp] => Octanoyl-[acp]. Octanoyl-[acp] + NAD+ <=> trans-Oct-2-enoyl-[acp] + NADH + H+ (R04958, EC 1.3.1.9). Catalysed by enoyl-[acyl-carrier protein] reductase I: fabI.
* trans-Oct-2-enoyl-[acp] => Octanoyl-[acp]. Octanoyl-[acp] + NADP+ <=> trans-Oct-2-enoyl-[acp] + NADPH + H+ (R04959, EC 1.3.1.10). Catalysed by enoyl-[acyl-carrier protein] reductase I: fabI.
* Octanoyl-[acp] + Malonyl-[acyl-carrier protein] => 3-Oxodecanoyl-[acp]. Octanoyl-[acp] + Malonyl-[acyl-carrier protein] <=> 3-Oxodecanoyl-[acp] + CO2 + Acyl-carrier protein (R04960, EC 2.3.1.179). Catalysed by 3-oxoacyl-[acyl-carrier-protein] synthase II: fabF.
* trans-Dec-2-enoyl-[acp] => Decanoyl-[acp]. Decanoyl-[acp] + NAD+ <=> trans-Dec-2-enoyl-[acp] + NADH + H+ (R04961, EC 1.3.1.9). Catalysed by enoyl-[acyl-carrier protein] reductase I: fabI.
* trans-Dec-2-enoyl-[acp] => Decanoyl-[acp]. Decanoyl-[acp] + NADP+ <=> trans-Dec-2-enoyl-[acp] + NADPH + H+ (R04962, EC 1.3.1.10). Catalysed by enoyl-[acyl-carrier protein] reductase I: fabI.
* Decanoyl-[acp] + Malonyl-[acyl-carrier protein] => 3-Oxododecanoyl-[acp]. Decanoyl-[acp] + Malonyl-[acyl-carrier protein] <=> 3-Oxododecanoyl-[acp] + CO2 + Acyl-carrier protein (R04963, EC 2.3.1.179). Catalysed by 3-oxoacyl-[acyl-carrier-protein] synthase II: fabF.
* trans-Dodec-2-enoyl-[acp] => Dodecanoyl-[acyl-carrier protein]. Dodecanoyl-[acyl-carrier protein] + NAD+ <=> trans-Dodec-2-enoyl-[acp] + NADH + H+ (R04724, EC 1.3.1.9). Catalysed by enoyl-[acyl-carrier protein] reductase I: fabI.
* trans-Dodec-2-enoyl-[acp] => Dodecanoyl-[acyl-carrier protein]. Dodecanoyl-[acyl-carrier protein] + NADP+ <=> trans-Dodec-2-enoyl-[acp] + NADPH + H+ (R04725, EC 1.3.1.10). Catalysed by enoyl-[acyl-carrier protein] reductase I: fabI.
* Dodecanoyl-[acyl-carrier protein] + Malonyl-[acyl-carrier protein] => 3-Oxotetradecanoyl-[acp]. Dodecanoyl-[acyl-carrier protein] + Malonyl-[acyl-carrier protein] <=> 3-Oxotetradecanoyl-[acp] + CO2 + Acyl-carrier protein (R04726, EC 2.3.1.179). Catalysed by 3-oxoacyl-[acyl-carrier-protein] synthase II: fabF.
* trans-Tetradec-2-enoyl-[acp] => Tetradecanoyl-[acp]. Tetradecanoyl-[acp] + NAD+ <=> trans-Tetradec-2-enoyl-[acp] + NADH + H+ (R04966, EC 1.3.1.9). Catalysed by enoyl-[acyl-carrier protein] reductase I: fabI.
* trans-Tetradec-2-enoyl-[acp] => Tetradecanoyl-[acp]. Tetradecanoyl-[acp] + NADP+ <=> trans-Tetradec-2-enoyl-[acp] + NADPH + H+ (R04967, EC 1.3.1.10). Catalysed by enoyl-[acyl-carrier protein] reductase I: fabI.
* Tetradecanoyl-[acp] + Malonyl-[acyl-carrier protein] => 3-Oxohexadecanoyl-[acp]. Tetradecanoyl-[acp] + Malonyl-[acyl-carrier protein] <=> 3-Oxohexadecanoyl-[acp] + CO2 + Acyl-carrier protein (R04968, EC 2.3.1.179). Catalysed by 3-oxoacyl-[acyl-carrier-protein] synthase II: fabF.
* trans-Hexadec-2-enoyl-[acp] => Hexadecanoyl-[acp]. Hexadecanoyl-[acp] + NAD+ <=> trans-Hexadec-2-enoyl-[acp] + NADH + H+ (R04969, EC 1.3.1.9). Catalysed by enoyl-[acyl-carrier protein] reductase I: fabI.
* trans-Hexadec-2-enoyl-[acp] => Hexadecanoyl-[acp]. Hexadecanoyl-[acp] + NADP+ <=> trans-Hexadec-2-enoyl-[acp] + NADPH + H+ (R04970, EC 1.3.1.10). Catalysed by enoyl-[acyl-carrier protein] reductase I: fabI.
* 3-Oxopalmitoyl-CoA <=> Tetradecanoyl-CoA + Acetyl-CoA. Tetradecanoyl-CoA + Acetyl-CoA <=> CoA + 3-Oxopalmitoyl-CoA (R03991, EC 2.3.1.16). Catalysed by acetyl-CoA acyltransferase: AA0X71_04845.
* 3-Oxotetradecanoyl-CoA <=> Lauroyl-CoA + Acetyl-CoA. Lauroyl-CoA + Acetyl-CoA <=> CoA + 3-Oxotetradecanoyl-CoA (R03858, EC 2.3.1.16). Catalysed by acetyl-CoA acyltransferase: AA0X71_04845.
* 3-Oxododecanoyl-CoA <=> Decanoyl-CoA + Acetyl-CoA. Decanoyl-CoA + Acetyl-CoA <=> CoA + 3-Oxododecanoyl-CoA (R04742, EC 2.3.1.16). Catalysed by acetyl-CoA acyltransferase: AA0X71_04845.
* 3-Oxodecanoyl-CoA <=> Octanoyl-CoA + Acetyl-CoA. Octanoyl-CoA + Acetyl-CoA <=> CoA + 3-Oxodecanoyl-CoA (R03778, EC 2.3.1.16). Catalysed by acetyl-CoA acyltransferase: AA0X71_04845.
* 3-Oxooctanoyl-CoA <=> Hexanoyl-CoA + Acetyl-CoA. Hexanoyl-CoA + Acetyl-CoA <=> CoA + 3-Oxooctanoyl-CoA (R04747, EC 2.3.1.16). Catalysed by acetyl-CoA acyltransferase: AA0X71_04845.
* 3-Oxohexanoyl-CoA <=> Butanoyl-CoA + Acetyl-CoA. Acetyl-CoA + Butanoyl-CoA <=> CoA + 3-Oxohexanoyl-CoA (R01177, EC 2.3.1.16). Catalysed by acetyl-CoA acyltransferase: AA0X71_04845.
* Acetoacetyl-CoA <=> Acetyl-CoA. 2 Acetyl-CoA <=> CoA + Acetoacetyl-CoA (R00238, EC 2.3.1.16). Catalysed by acetyl-CoA acyltransferase: AA0X71_04845.
* Acetyl-CoA => Malonyl-CoA. ATP + Acetyl-CoA + HCO3- <=> ADP + Orthophosphate + Malonyl-CoA (R00742, EC 6.4.1.2). Catalysed by acetyl-CoA carboxylase, biotin carboxylase subunit: accC (AA0X71_08395).
* Hexadecanoyl-[acp] => 3-Oxostearoyl-[acp]. Hexadecanoyl-[acp] + Malonyl-[acyl-carrier protein] <=> 3-Oxostearoyl-[acp] + Acyl-carrier protein + CO2 (R07762, EC 2.3.1.179). Catalysed by 3-oxoacyl-[acyl-carrier-protein] synthase II: fabF.
* (2E)-Octadecenoyl-[acp] => Octadecanoyl-[acyl-carrier protein]. (2E)-Octadecenoyl-[acp] + NADH + H+ <=> Octadecanoyl-[acyl-carrier protein] + NAD+ (R07765, EC 1.3.1.9). Catalysed by enoyl-[acyl-carrier protein] reductase I: fabI.
